One subsystem of bin29.mdl (vicru93/Community-scale-metabolic-modelling-in-AD), a genome-scale metabolic model of an organism or community that the file does not name: 5 reactions and 6 genes.
The model file names no subsystems; reactions are grouped by the subsystem or pathway that their identifiers have in BiGG, VMH, KEGG or MetaCyc, so a group may be only a fragment of its pathway.

reaction | equation | compartment | EC | gene rule | PMID
nitrous-oxide:NAD+ oxidoreductase | NADH [cytosol] + H+ [cytosol] + 2 NO [extracellular space] -> H2O [cytosol] + NAD [cytosol] + Nitrous oxide [extracellular space] | several | 1.7.1.14 | bin29_SPAdes_re-assembly_contigs.fa_assembly.RAST.CDS.828 and bin29_SPAdes_re-assembly_contigs.fa_assembly.RAST.CDS.828_mRNA and bin29_SPAdes_re-assembly_contigs.fa_assembly.RAST.CDS.399_mRNA and bin29_SPAdes_re-assembly_contigs.fa_assembly.RAST.CDS.399 | -
ammonium-hydroxide:NADP+ oxidoreductase | 3 NADH + 5 H+ + Nitrite -> 2 H2O + 3 NAD + NH3 | cytosol | 1.6.6.-, 1.7.1.4, 1.7.1.15 | bin29_SPAdes_re-assembly_contigs.fa_assembly.RAST.CDS.1991 and bin29_SPAdes_re-assembly_contigs.fa_assembly.RAST.CDS.1991_mRNA | -
Nitrite reductase (NAD(P)H) | 3 NADPH + 5 H+ + Nitrite -> 2 H2O + 3 NADP + NH3 | cytosol | 1.7.1.4 | bin29_SPAdes_re-assembly_contigs.fa_assembly.RAST.CDS.1991 and bin29_SPAdes_re-assembly_contigs.fa_assembly.RAST.CDS.1991_mRNA | -
carbamate hydro-lyase | 2 H+ + Carbamate -> CO2 + NH3 | cytosol | 4.2.1.104, 3.5.1.110 | - | -
carbonate hydro-lyase (carbon-dioxide-forming) | H2O + CO2 -> H+ + H2CO3 | cytosol | 4.2.1.1 | - | -

Subsystem: Nitrogen metabolism